One subsystem of Lactobacillus_jensenii_269-3_RAST_fbamodel_SEED_model (opencobra/COBRA.papers), a genome-scale metabolic model of Lactobacillus jensenii: 4 reactions and 3 genes.
The model file names no subsystems; reactions are grouped by the subsystem or pathway that their identifiers have in BiGG, VMH, KEGG or MetaCyc, so a group may be only a fragment of its pathway.

1. ATP:4-amino-5-hydroxymethyl-2-methylpyrimidine 5-phosphotransferase, EC 2.7.1.49
   ATP + Toxopyrimidine → ADP + H+ + 4-Amino-5-phosphomethyl-2-methylpyrimidine  (cytosol_0)
   Genes: Lactobacillus_jensenii_269-3.RAST.CDS.489

2. ATP:4-amino-2-methyl-5-phosphomethylpyrimidine phosphotransferase, EC 2.7.4.7
   ATP + H+ + 4-Amino-5-phosphomethyl-2-methylpyrimidine → ADP + 4-Amino-2-methyl-5-diphosphomethylpyrimidine  (cytosol_0)
   Genes: Lactobacillus_jensenii_269-3.RAST.CDS.489

3. ATP thiamine diphosphotransferase, EC 2.7.6.2
   ATP + Thiamin → AMP + TPP + H+  (cytosol_0)
   Genes: Lactobacillus_jensenii_269-3.RAST.CDS.1129

4. 1-Deoxy-D-xylulose-5-phosphate pyruvate-lyase (carboxylating), EC 2.2.1.7
   Pyruvate + H+ + Glyceraldehyde3-phosphate → CO2 + 1-deoxy-D-xylulose5-phosphate  (cytosol_0)
   Genes: Lactobacillus_jensenii_269-3.RAST.CDS.762

Subsystem: Thiamine metabolism